One subsystem of AGORA2 Lactococcus garvieae Lg2, a genome-scale metabolic model of Lactococcus garvieae Lg2, version 2.01: 18 reactions and 32 genes.
Reactions are grouped by the subsystem they have in other AGORA2 strains.

- Acetate + ATP <=> Acetyl phosphate + ADP in the cytoplasm. acetate kinase (EC 2.7.2.1), encoded by LCGL_RS18725 or LCGL_RS18720 or WP_003133320.1 or WP_014025403.1. MetaNetX MNXR390.
- Acetyl-CoA + phosphate <=> Acetyl phosphate + CoA in the cytoplasm. phosphotransacetylase (EC 2.3.1.8), encoded by LCGL_RS13460 or pta. MetaNetX MNXR4502.
- (R)-Acetoin <=> (S)-Acetoin in the cytoplasm. (R)-Acetoin racemase, encoded by rpe or LCGL_RS18380.
- D-Glyceraldehyde + H+ + NADH <=> Glycerol + NAD+ in the cytoplasm. alcohol dehydrogenase (glycerol) (EC 1.1.1.1), encoded by LCGL_RS17705 or LCGL_RS19475 or WP_014025386.1 or WP_014024198.1. MetaNetX MNXR68334.
- L-lactate => Acetaldehyde + Formate in the cytoplasm. S lactate acetaldehyde lyase formate forming, encoded by LCGL_RS15805.
- Acetaldehyde + CoA + NAD+ <=> Acetyl-CoA + H+ + NADH in the cytoplasm. acetaldehyde dehydrogenase (acetylating) (EC 1.2.1.10), encoded by LCGL_RS19475. MetaNetX MNXR353.
- Acetyl-CoA + Carboxybiotin-carboxyl-carrier protein => Holocarboxylase (biotin covalent bound to Lys residue of apoC) + Malonyl-CoA in the cytoplasm. Acetyl-CoA:carbon-dioxide ligase (ADP-forming) (EC 6.4.1.2), encoded by LCGL_RS12715 and LCGL_RS12710. MetaNetX MNXR48676.
- Acetyl-CoA + CO2 + Reduced ferredoxin <=> CoA + Oxidized ferredoxin + H+ + Pyruvate in the cytoplasm. Pyruvate-flavodoxin oxidoreductase (EC 1.2.7.-) (EC 1.2.7.1), encoded by LCGL_RS11535. MetaNetX MNXR84837.
- CO2 + Pyruvate <=> enol-Oxaloacetate + H+ in the cytoplasm. 2-Hydroxyethylenedicarboxylate carboxy-lyase (pyruvate-forming), encoded by I6G86_RS08320.
- 2-Oxobutanoate + H+ + Pyruvate => (S)-2-Aceto-2-hydroxybutanoate + CO2 in the cytoplasm. 2-aceto-2-hydroxybutanoate synthase (EC 2.2.1.6), encoded by alsS. MetaNetX MNXR76182.
- CoA + Pyruvate => Acetyl-CoA + Formate in the cytoplasm. pyruvate formate lyase (EC 2.3.1.54), encoded by LCGL_RS11800 or LCGL_RS11900. MetaNetX MNXR4175.
- H+ + O2 + phosphate + Pyruvate => Acetyl phosphate + CO2 + Hydrogen peroxide in the cytoplasm. pyruvate oxidase (EC 1.2.3.3), encoded by LCGL_RS14775 or WP_004257369.1. MetaNetX MNXR4372.
- 2 Ferricytochrome c + L-lactate => 2 Ferrocytochrome C + 2 H+ + Pyruvate in the cytoplasm. L-Lactate dehydrogenase, irreversible, encoded by LCGL_RS16585 or LCGL_RS10870 or I6G86_RS08485 or LCGL_RS12095 or I6G86_RS00995.
- L-lactate + Ubiquinone-8 => Pyruvate + Ubiquinol-8 in the cytoplasm. L-Lactate dehydrogenase (ubiquinone) (EC 1.1.2.3), encoded by LCGL_RS16585 or LCGL_RS10870 or LCGL_RS12095 or I6G86_RS08485 or I6G86_RS00995. MetaNetX MNXR55668.
- L-lactate + Menaquinone 8 => Menaquinol 8 + Pyruvate in the cytoplasm. L-Lactate dehydrogenase (menaquinone) (EC 1.1.2.3), encoded by LCGL_RS16585 or LCGL_RS10870 or I6G86_RS08485 or LCGL_RS12095 or I6G86_RS00995. MetaNetX MNXR69304.
- Acetate + Diphosphate => Acetyl phosphate + phosphate in the cytoplasm. Pyrophosphate:acetate phosphotransferase, encoded by arcC or LCGL_RS10510. MetaNetX MNXR8294.
- H2O + (R)-S-lactoylglutathionate(1-) => Reduced glutathione + H+ + D-lactate in the cytoplasm. Hydroxyacylglutathione Hydrolase (EC 3.1.2.6), encoded by LCGL_RS11675. Rhea 25248; KEGG R01736; MetaNetX MNXR100353.
- Reduced glutathione + methylglyoxal => (R)-S-lactoylglutathionate(1-) in the cytoplasm. Lactoylglutathione Lyase (EC 4.4.1.5), encoded by LCGL_RS18690 or gloA. Rhea 19072; KEGG R02530; MetaNetX MNXR100355.

Genes: I6G86_RS08320, LCGL_RS19475, LCGL_RS12715, LCGL_RS12710, alsS, LCGL_RS18725, LCGL_RS18720, WP_003133320.1, WP_014025403.1, rpe, LCGL_RS18380, LCGL_RS17705, WP_014025386.1, WP_014024198.1, LCGL_RS11675, LCGL_RS15805, LCGL_RS18690, gloA, LCGL_RS16585, LCGL_RS10870, I6G86_RS08485, LCGL_RS12095, I6G86_RS00995, LCGL_RS11800, LCGL_RS11900, LCGL_RS11535, arcC, LCGL_RS10510, LCGL_RS13460, pta, LCGL_RS14775, WP_004257369.1

Subsystem: Pyruvate metabolism